AGORA2 Staphylococcus aureus subsp aureus N315: ROS detoxification
Organism: Staphylococcus aureus subsp aureus N315
3 reactions and 8 genes.

1. Superoxide Dismutase, EC 1.15.1.1
   2 H+ + 2 superoxide -> Hydrogen peroxide + O2  (cytosol)
   Genes: (SA_RS00805 or SA_RS07820) or (SA_RS07820 or SA_RS00805)

2. hydrogen peroxide reductase (thioredoxin), EC 1.11.1.7
   Hydrogen peroxide + Reduced thioredoxin -> 2 H2O + Oxidized thioredoxin  (cytosol)
   Genes: SA_RS10010 or SA_RS05620 or SA_RS13325 or SA_RS04390 or SA_RS04320

3. Hydrogen-Peroxide:Hydrogen-Peroxide Oxidoreductase Ec:1.11.1.6
   2 Hydrogen peroxide -> 2 H2O + O2  (cytosol)
   Genes: SA_RS06645